Lactobacillus agilis DSM 20509 (Tjmoutinho/Lactobacillus): Ubiquinone and other terpenoid-quinone biosynthesis
Organism: Ligilactobacillus agilis DSM 20509
10 reactions and 9 genes.
The model file names no subsystems; reactions are grouped by the subsystem or pathway that their identifiers have in BiGG, VMH, KEGG or MetaCyc, so a group may be only a fragment of its pathway.

reaction | equation | compartment | EC | gene rule | PMID
L-Tyrosine:2-oxoglutarate aminotransferase | 2-Oxoglutarate + L-Tyrosine <=> L-Glutamate + p-hydroxyphenylpyruvate | cytosol | 2.6.1.1, 2.6.1.5, 2.6.1.57 | (1423718_._3_._peg_._1363 or 1423718_._3_._peg_._1736 or 1423718_._3_._peg_._2084 or 1423718_._3_._peg_._987) or 1423718_._3_._peg_._1031 or 1423718_._3_._peg_._1029 | -
(1R,6R)-6-hydroxy-2-succinylcyclohexa-2,4-diene-1-carboxylate hydrolyase (2-succinylbenzoate-forming) | SHCHC => H2O + Succinylbenzoate | cytosol | 4.2.1.113 | 1423718_._3_._peg_._1108 | -
O-Succinylbenzoate:CoA ligase (AMP-forming) | ATP + CoA + Succinylbenzoate => PPi + AMP + H+ + Succinylbenzoyl-CoA | cytosol | 6.2.1.26 | 1423718_._3_._peg_._1377 | -
4-(2-carboxyphenyl)-4-oxobutanoyl-CoA dehydratase (cyclizing) | H+ + Succinylbenzoyl-CoA => H2O + 1,4-Dihydroxy-2-naphthoyl-CoA | cytosol | 4.1.3.36 | 1423718_._3_._peg_._1376 | -
all-trans-octaprenyl-diphosphate:4-hydroxybenzoate 3-octaprenyltransferase | 4-Hydroxybenzoate + Farnesylfarnesylgeraniol => PPi + H+ + 3-Octaprenyl-4-hydroxybenzoate | cytosol | 2.5.1.-, 2.5.1.39 | - | -
3-octaprenyl-4-hydroxybenzoate carboxy-lyase | H+ + 3-Octaprenyl-4-hydroxybenzoate => CO2 + 2-Octaprenylphenol | cytosol | 4.1.1.- | - | -
S-adenosyl-L-methionine:3-(all-trans-octaprenyl)benzene-1,2-diol 2-O-methyltransferase | S-Adenosyl-L-methionine + 2-Octaprenyl-6-hydroxyphenol => S-Adenosyl-homocysteine + H+ + 2-Octaprenyl-6-methoxyphenol | cytosol | 2.1.1.222 | - | -
rxn03397_c | S-Adenosyl-L-methionine + 2-Octaprenyl-6-methoxy-1,4-benzoquinone => S-Adenosyl-homocysteine + H+ + 2-Octaprenyl-3-methyl-6-methoxy-1,4-benzoquinone | cytosol | 2.1.1.201 | - | -
2-Octaprenyl-3-methyl-6-methoxy-1,4-benzoquinone ,NADPH2:oxygen oxidoreductase | NADPH + O2 + H+ + 2-Octaprenyl-3-methyl-6-methoxy-1,4-benzoquinone => H2O + NADP + 2-Octaprenyl-3-methyl-5-hydroxy-6-methoxy-1,4-benzoquinone | cytosol | 1.14.13.- | - | -
3-demethylubiquinone-9 3-o-methyltransferase | S-Adenosyl-L-methionine + 2-Octaprenyl-3-methyl-5-hydroxy-6-methoxy-1,4-benzoquinone => S-Adenosyl-homocysteine + H+ + Ubiquinone-8 | cytosol | 2.1.1.64 | - | -